all_models_refined (auz107/DS_Lab): Thiamine metabolism
Organism: Zea mays
10 reactions and 10 genes.
The model file names no subsystems; reactions are grouped by the subsystem or pathway that their identifiers have in BiGG, VMH, KEGG or MetaCyc, so a group may be only a fragment of its pathway.

1. rxn02485
   Aminoimidazole ribotide → 4-Amino-5-hydroxymethyl-2-methylpyrimidine  (cytosol)

2. Thiamin hydrolase
   4-Amino-5-hydroxymethyl-2-methylpyrimidine + 5-(2-Hydroxyethyl)-4-methylthiazole → H2O + Thiamine  (cytosol)

3. ATP:thiamine diphosphotransferase
   ATP + Thiamine → 2 H+ + Thiamin diphosphate + AMP  (cytosol)
   Genes: GRMZM2G454425

4. Thiamin diphosphate phosphohydrolase
   H2O + Thiamin diphosphate → Orthophosphate + H+ + Thiamin monophosphate  (cytosol)
   Genes: LOC103634608 or LOC103634608

5. thiamin monophosphate phosphohydrolase
   Orthophosphate + Thiamine → H2O + Thiamin monophosphate  (cytosol)
   Genes: (LOC100191513 and LOC100273293 and LOC100273293 and LOC100191513) or LOC100191513

6. ATP:4-methyl-5-(2-hydroxyethyl)-thiazole 2-phosphotransferase
   ATP + 5-(2-Hydroxyethyl)-4-methylthiazole → ADP + 2 H+ + 4-Methyl-5-(2-phosphoethyl)-thiazole  (cytosol)
   Genes: LOC103649574

7. 2-Methyl-4-amino-5-hydroxymethylpyrimidine-diphosphate:4-methyl-5- (2-phosphoethyl)-thiazole 2-methyl-4-aminopyridine-5-methenyltransferase
   H+ + 2-Methyl-4-amino-5-hydroxymethylpyrimidine diphosphate + 4-Methyl-5-(2-phosphoethyl)-thiazole → Diphosphate + Thiamin monophosphate  (cytosol)
   Genes: LOC541699 and LOC541700

8. ATP:4-amino-2-methyl-5-phosphomethylpyrimidine phosphotransferase
   ATP + 4-Amino-2-methyl-5-phosphomethylpyrimidine → ADP + H+ + 2-Methyl-4-amino-5-hydroxymethylpyrimidine diphosphate  (cytosol)
   Genes: LOC100144301

9. 1-Deoxy-D-xylulose-5-phosphate pyruvate-lyase (carboxylating)
   H+ + Pyruvate + D-Glyceraldehyde 3-phosphate → CO2 + 1-Deoxy-D-xylulose 5-phosphate  (cytosol)

10. L-cysteine:[ThiI] sulfurtransferase
   L-Cysteine + [Enzyme]-cysteine → L-Alanine + [Enzyme]-S-sulfanylcysteine  (cytosol)
   Genes: LOC100272556 or GRMZM2G032496